AGORA2 Escherichia coli P0304816 5: Nucleotide interconversion
Organism: Escherichia coli P0304816 5
77 reactions and 48 genes.

- 2,3-cyclic UMP(1-) + H2O -> 3-UMP(2-) + H+ in the cytosol. 2,3-Cyclic UMP 3-nucleotidohydrolase (EC 3.1.4.16), encoded by ECP03048165_RS25375.
- 2,3-Cyclic CMP + H2O -> 3-cmp + H+ in the cytosol. 2,3-Cyclic CMP 3-nucleotidohydrolase (EC 3.1.4.16), encoded by ECP03048165_RS25375.
- 2,3-Cyclic AMP + H2O -> 3-AMP(2-) + H+ in the cytosol. 2,3-Cyclic AMP 3-nucleotidohydrolase (EC 3.1.4.16), encoded by ECP03048165_RS25375.
- 2,3-Cyclic GMP + H2O -> 3-GMP + H+ in the cytosol. 2,3-Cyclic GMP 3-nucleotidohydrolase (EC 3.1.4.16), encoded by ECP03048165_RS25375.
- AMP + ATP <-> 2 ADP in the cytosol. Adenylate Kinase (EC 2.7.4.3), encoded by 1116181.3.941_17.peg.
- AMP + triphosphate(5-) <-> ADP + Diphosphate in the cytosol. adenylate kinase (Inorganic triphosphate) (EC 2.7.4.3), encoded by ECP03048165_RS04910.
- AMP + GTP <-> ADP + GDP in the cytosol. Adentylate Kinase (GTP) (EC 2.7.4.10, 2.7.4.4), encoded by 1116181.3.941_17.peg.
- ATP -> 3,5-cyclic AMP(1-) + Diphosphate in the cytosol. Adenylate Cyclase (EC 4.6.1.1), encoded by (ECP03048165_RS23150 or ECP03048165_RS19230) or (ECP03048165_RS19230 or ECP03048165_RS23150).
- ADPribose + H2O -> AMP + 2 H+ + alpha-D-Ribose 5-phosphate in the cytosol. ADPribose Diphosphatase (EC 3.6.1.13), encoded by ECP03048165_RS19125.
- AMP + H2O -> Adenine + alpha-D-Ribose 5-phosphate in the cytosol. AMP nucleosidase (EC 3.2.2.4), encoded by ECP03048165_RS13235.
- Adenine + H2O + H+ -> Hypoxanthine + Ammonium in the cytosol. adenine deaminase (EC 3.5.4.2), encoded by ECP03048165_RS22190.
- H2O + Hypoxanthine + NAD+ -> H+ + NADH + Xanthine in the cytosol. hypoxanthine dehydrogenase (EC 1.17.1.4), encoded by ECP03048165_RS03835 or ECP03048165_RS18045 or ECP03048165_RS18050 or ECP03048165_RS18055.
- phosphate + xanthosine <-> alpha-D-Ribose 1-phosphate + Xanthine in the cytosol. Purine-Nucleoside Phosphorylase (Xanthosine) (EC 2.4.2.-, 2.4.2.1), encoded by ECP03048165_RS26665 or ECP03048165_RS15685.
- Adenosine + phosphate <-> Adenine + alpha-D-Ribose 1-phosphate in the cytosol. Purine-Nucleoside Phosphorylase (Adenosine) (EC 2.4.2.1), encoded by ECP03048165_RS26665 or ECP03048165_RS15685.
- P(1),P(4)-bis(5-adenosyl) tetraphosphate(4-) + H2O -> 2 ADP + 2 H+ in the cytosol. Ap4A hydrolase (EC 3.6.1.41), encoded by ECP03048165_RS02355.
- H2O + adenosine 3,5-bismonophosphate(4-) -> AMP + phosphate in the cytosol. 3, 5-Bisphosphate Nucleotidase (EC 3.1.3.7, 3.1.3.97), encoded by ECP03048165_RS25380.
- ATP + Cytidine -> ADP + CMP + H+ in the cytosol. ATPcytidine 5-Phosphotransferase (EC 2.7.1.213, 2.7.1.48), encoded by ECP03048165_RS13660.
- Cytidine + GTP -> CMP + GDP + H+ in the cytosol. cytidine kinase (GTP) (EC 2.7.1.213, 2.7.1.48), encoded by ECP03048165_RS13660.
- ATP + CMP <-> ADP + CDP in the cytosol. Cytidylate Kinase (CMP) (EC 2.7.4.14, 2.7.4.25), encoded by ECP03048165_RS06905.
- AMP + CTP <-> ADP + CDP in the cytosol. adenylate kinase (CTP), encoded by 1116181.3.941_17.peg.
- ATP + CDP <-> ADP + CTP in the cytosol. Nucleoside-Diphosphate Kinase (ATP:CDP) (EC 2.7.4.6), encoded by ECP03048165_RS16235.
- CTP + H2O + H+ -> Ammonium + UTP in the cytosol. dCTP deaminase (EC 3.5.4.13), encoded by ECP03048165_RS13655.
- ATP + Ammonium + UTP -> ADP + CTP + 2 H+ + phosphate in the cytosol. CTP Synthase (NH3) (EC 6.3.4.2), encoded by ECP03048165_RS17470.
- CTP + Reduced thioredoxin -> dCTP + H2O + Oxidized thioredoxin in the cytosol. ribonucleoside-triphosphate reductase (CTP) (EC 1.17.4.2), encoded by ECP03048165_RS25490.
- AMP + dCTP <-> ADP + dCDP in the cytosol. adenylate kinase (dCTP), encoded by 1116181.3.941_17.peg.
- ATP + dCMP <-> ADP + dCDP in the cytosol. Cytidylate Kinase (dCMP) (EC 2.7.4.13, 2.7.4.14, 2.7.4.25), encoded by ECP03048165_RS06905.
- ATP + dCDP <-> ADP + dCTP in the cytosol. Nucleoside-Diphosphate Kinase (ATP:dCDP) (EC 2.7.4.6), encoded by ECP03048165_RS16235.
- dCTP + H2O + H+ -> dUTP + Ammonium in the cytosol. dCTP deaminase (EC 3.5.4.13), encoded by ECP03048165_RS13655.
- AMP + dUTP <-> ADP + dUDP in the cytosol. adenylate kinase (dUTP), encoded by 1116181.3.941_17.peg.
- ATP + dUDP <-> ADP + dUTP in the cytosol. Nucleoside-Diphosphate Kinase (ATP:dUDP) (EC 2.7.4.6), encoded by ECP03048165_RS16235.
- Cytidine + UTP -> CMP + H+ + UDP in the cytosol. UTPcytidine 5-phosphotransferase (EC 2.7.1.48), encoded by ECP03048165_RS13660.
- ATP + UDP <-> ADP + UTP in the cytosol. Nucleoside-Diphosphate Kinase (ATP:UDP) (EC 2.7.4.6), encoded by 1116181.3.3142_16.peg.
- Reduced thioredoxin + UTP -> dUTP + H2O + Oxidized thioredoxin in the cytosol. ribonucleoside-triphosphate reductase (UTP) (EC 1.17.4.2), encoded by ECP03048165_RS25490.
- AMP + UTP <-> ADP + UDP in the cytosol. Uridine triphosphate:AMP phosphotransferase (EC 2.7.4.10), encoded by 1116181.3.941_17.peg.
- CDP + Reduced thioredoxin -> dCDP + H2O + Oxidized thioredoxin in the cytosol. Ribonucleoside-Diphosphate Reductase (CDP) (EC 1.17.4.1), encoded by ECP03048165_RS14515 or (ECP03048165_RS16915 and ECP03048165_RS16910 and ECP03048165_RS16905) or ECP03048165_RS14510.
- ATP + dGMP <-> ADP + dGDP in the cytosol. Deoxyguanylate Kinase (dGMP:ATP) (EC 2.7.4.12, 2.7.4.13, 2.7.4.8), encoded by ECP03048165_RS22085 or ECP03048165_RS24710.
- AMP + dGTP <-> ADP + dGDP in the cytosol. adenylate kinase (dGTP), encoded by 1116181.3.941_17.peg.
- ATP + dGDP <-> ADP + dGTP in the cytosol. Nucleoside-Diphosphate Kinase (ATP:dGDP) (EC 2.7.4.6), encoded by ECP03048165_RS16235.
- ATP + Deoxyuridine -> ADP + dUMP + H+ in the cytosol. Deoxyuridine Kinase (ATP:Deoxyuridine) (EC 2.7.1.145, 2.7.1.21), encoded by ECP03048165_RS09220.
- dUMP + 5,10-Methylenetetrahydrofolate -> 7,8-Dihydrofolate + dTMP in the cytosol. Thymidylate Synthase (EC 2.1.1.45), encoded by 1116181.3.3435_20.peg.
- ATP + dTMP -> ADP + dTDP in the cytosol. DTMP Kinase (EC 2.7.4.12, 2.7.4.13, 2.7.4.9), encoded by ECP03048165_RS08325.
- AMP + dTTP <-> ADP + dTDP in the cytosol. adenylate kinase (dTTP), encoded by 1116181.3.941_17.peg.
- ATP + dTDP <-> ADP + dTTP in the cytosol. Nucleoside-Diphosphate Kinase (ATP:dTDP) (EC 2.7.4.6), encoded by ECP03048165_RS16235.
- Deoxyuridine + phosphate <-> 2-Deoxy-D-ribose 1-phosphate + uracil in the cytosol. Deoxyuridine Phosphorylase (EC 2.4.2.1, 2.4.2.2, 2.4.2.3, 2.4.2.4), encoded by ECP03048165_RS26665.
- Guanosine 3-diphosphate 5-triphosphate + H2O -> H+ + phosphate + Guanosine 3,5-bis(diphosphate) in the cytosol. guanosine-5-triphosphate,3-diphosphate diphosphatase (EC 3.6.1.40), encoded by ECP03048165_RS23005.
- H2O + Guanosine 3,5-bis(diphosphate) -> GDP + Diphosphate in the cytosol. guanosine-3,5-bis(diphosphate) 3-diphosphatase (EC 3.1.7.2), encoded by ECP03048165_RS17490 or ECP03048165_RS22095.
- H2O + Inosine -> Hypoxanthine + D-ribose in the cytosol. Inosine hydrolase (EC 3.2.2.8), encoded by ECP03048165_RS02240 or ECP03048165_RS14155.
- ATP + GDP <-> ADP + GTP in the cytosol. Nucleoside-Diphosphate Kinase (ATP:GDP) (EC 2.7.4.6), encoded by ECP03048165_RS16235.
- dAMP(2-) + H2O -> 2-deoxyadenosine + phosphate in the cytosol. 5-Nucleotidase (dAMP) (EC 3.1.3.5, 3.1.3.89), encoded by ECP03048165_RS04940.
- 2-deoxyadenosine + H2O + H+ -> Deoxyinosine + Ammonium in the cytosol. Deoxyadenosine Deaminase (EC 3.5.4.4), encoded by ECP03048165_RS11350.
- AMP + H2O -> Adenosine + phosphate in the cytosol. 5-Nucleotidase (AMP) (EC 3.1.3.5), encoded by ECP03048165_RS04940.
- dGMP + H2O -> Deoxyguanosine + phosphate in the cytosol. 5-Nucleotidase (dGMP) (EC 3.1.3.5, 3.1.3.89), encoded by ECP03048165_RS04940.
- ADP + Reduced thioredoxin -> dADP + H2O + Oxidized thioredoxin in the cytosol. Ribonucleoside-Diphosphate Reductase (ADP) (EC 1.17.4.1), encoded by ECP03048165_RS14515 or (ECP03048165_RS16910 and ECP03048165_RS16905 and ECP03048165_RS16915) or ECP03048165_RS14510.
- AMP + dATP <-> ADP + dADP in the cytosol. adenylate kinase (dATP), encoded by 1116181.3.941_17.peg.
- dATP + GMP <-> dADP + GDP in the cytosol. guanylate kinase (GMPdATP) (EC 2.7.4.8), encoded by ECP03048165_RS22085 or ECP03048165_RS24710.
- ATP + dADP <-> ADP + dATP in the cytosol. Nucleoside-Diphosphate Kinase (ATP:dADP) (EC 2.7.4.6), encoded by ECP03048165_RS16235.
- ATP + dAMP(2-) <-> ADP + dADP in the cytosol. ATP:AMP Phosphotransferase Ec:2.7.4.11, encoded by ECP03048165_RS04910.
- GDP + Reduced thioredoxin -> dGDP + H2O + Oxidized thioredoxin in the cytosol. Ribonucleoside-Diphosphate Reductase (GDP) (EC 1.17.4.1), encoded by ECP03048165_RS14515 or (ECP03048165_RS16905 and ECP03048165_RS16910 and ECP03048165_RS16915) or ECP03048165_RS14510.
- Reduced thioredoxin + UDP -> dUDP + H2O + Oxidized thioredoxin in the cytosol. Ribonucleoside-Diphosphate Reductase (UDP) (EC 1.17.4.1), encoded by ECP03048165_RS14515 or (ECP03048165_RS16915 and ECP03048165_RS16905 and ECP03048165_RS16910) or ECP03048165_RS14510.
- ATP + Reduced thioredoxin -> dATP + H2O + Oxidized thioredoxin in the cytosol. ribonucleoside-triphosphate reductase (ATP) (EC 1.17.4.2), encoded by ECP03048165_RS25490.
- GTP + Reduced thioredoxin -> dGTP + H2O + Oxidized thioredoxin in the cytosol. ribonucleoside-triphosphate reductase (GTP) (EC 1.17.4.2), encoded by ECP03048165_RS25490.
- ATP + H+ + sulfate -> 5-adenylyl sulfate(2-) + Diphosphate in the cytosol. Sulfate Adenylyltransferase (EC 2.7.7.4), encoded by 1116181.3.3349_9.peg or 1116181.3.3350_10.peg.
- 5-adenylyl sulfate(2-) + ATP -> ADP + H+ + Phosphoadenosine phosphosulfate in the cytosol. Adenylyl-Sulfate Kinase (EC 2.7.1.25), encoded by 1116181.3.3348.peg.
- ATP + Thymidine -> ADP + dTMP + H+ in the cytosol. Thymidine Kinase (ATP:Thymidine) (EC 2.7.1.145, 2.7.1.21), encoded by ECP03048165_RS09220.
- ATP + UMP <-> ADP + UDP in the cytosol. UMP Kinase (EC 2.7.4.14, 2.7.4.22, 2.7.4.4), no gene assigned.
- L-aspartate + GTP + IMP -> N6-(1,2-Dicarboxyethyl)-AMP + GDP + 2 H+ + phosphate in the cytosol. Adenylosuccinate Synthase (EC 6.3.4.4), encoded by 1116181.3.4917.peg.
- Cytidine + ITP(3-) -> CMP + H+ + IDP(3-) in the cytosol. ITPcytidine 5-phosphotransferase (EC 2.7.4.14), encoded by ECP03048165_RS06905.
- ATP + IDP(3-) <-> ADP + ITP(3-) in the cytosol. Nucleoside-Diphosphate Kinase (ATP:IDP) (EC 2.7.4.6), encoded by ECP03048165_RS16235.
- ATP + GMP <-> ADP + GDP in the cytosol. Guanylate Kinase (GMP:ATP) (EC 2.7.4.8), encoded by ECP03048165_RS22085 or ECP03048165_RS24710.
- GMP + 2 H+ + NADPH -> IMP + NADP+ + Ammonium in the cytosol. GMP Reductase (EC 1.7.1.7), encoded by 1116181.3.478.peg.
- H2O + IMP + NAD+ -> H+ + NADH + Xanthosine 5-phosphate in the cytosol. IMP Dehydrogenase (EC 1.1.1.205), encoded by 1116181.3.3131_19.peg.
- ATP + L-glutamine + H2O + Xanthosine 5-phosphate -> AMP + L-glutamate + GMP + 2 H+ + Diphosphate in the cytosol. GMP Synthase (EC 6.3.5.2), encoded by 1116181.3.3132_17.peg.
- GMP + H2O -> Guanosine + phosphate in the cytosol. 5-Nucleotidase (GMP) (EC 3.1.3.5), encoded by ECP03048165_RS04940.
- Guanosine + H2O -> Guanine + D-ribose in the cytosol. Guanosine ribohydrolase (EC 3.2.2.1), encoded by ECP03048165_RS14155 or ECP03048165_RS02240.
- ATP + Guanosine -> ADP + GMP + H+ in the cytosol. guanosine kinase (EC 2.7.1.73), encoded by ECP03048165_RS04925.
- H2O + Xanthosine 5-phosphate -> phosphate + xanthosine in the cytosol. 5-Nucleotidase (XMP) (EC 3.1.3.5), encoded by ECP03048165_RS04940.
- H2O + xanthosine -> D-ribose + Xanthine in the cytosol. Xanthosine hydrolase (EC 3.2.2.8), encoded by ECP03048165_RS02240 or ECP03048165_RS14155.